Citrate cycle (TCA cycle) in Enterococcus mundtii
Subsystem of 53346.53 (emmamglass/PATHGENN), a genome-scale metabolic model of Enterococcus mundtii. It holds 3 reactions and 7 genes.
The model file names no subsystems; reactions are grouped by the subsystem or pathway that their identifiers have in BiGG, VMH, KEGG or MetaCyc, so a group may be only a fragment of its pathway.
The model names genes by KEGG entries, such as caba:SBC2_75270. These are probably homologs, not this organism's own genes.

reaction | equation | compartment | EC | gene rule | PMID
rxn30643_c: Complex_II | Succinate + Q ⇌ Fumarate + QH2 | cytosol | 1.3.5.1 | caba:SBC2_75270 or lbq:CKQ53_17280 or crn:CAR_c23730 or cml:BN424_2501 or emu:EMQU_2110 | -
rxn28116_c: Pyruvic Carboxylase | ATP + Pyruvate + H2CO3 → ADP + Phosphate + Oxaloacetate + H+ | cytosol | 6.4.1.1 | emu:EMQU_1190 | -
rxn28991_c: Succinate Thiokinase | ATP + CoA + Succinate ⇌ ADP + Phosphate + Succinyl-CoA | cytosol | 6.2.1.5 | asc:ASAC_1072 | -